One subsystem of AGORA2 Ruminococcus bicirculans ERR2230101, a genome-scale metabolic model of Ruminococcus bicirculans ERR2230101, version 2.01: 7 reactions and 7 genes.

1. Alanine Racemase, EC 5.1.1.1
   L-alanine <-> D-alanine  (cytosol)
   Genes: ERR2230101.contigs.RAST.CDS.1082
   Rhea 20252; KEGG R00401; MetaNetX MNXR95693

2. D-alanine--D-alanine ligase (EC 6.3.2.4)
   2 D-alanine + ATP -> ADP + D-Alanyl-D-alanine + H+ + phosphate  (cytosol)
   MetaNetX MNXR614

3. Argininosuccinate Lyase, EC 4.3.2.1
   N(omega)-(L-Arginino)succinate <-> L-arginine + Fumarate  (cytosol)
   Genes: ERR2230101.contigs.RAST.CDS.225
   Rhea 24023; KEGG R01086; MetaNetX MNXR95948

4. Argininosuccinate Synthase, EC 6.3.4.5
   L-aspartate + ATP + L-citrulline -> AMP + N(omega)-(L-Arginino)succinate + H+ + Diphosphate  (cytosol)
   Genes: ERR2230101.contigs.RAST.CDS.223
   Rhea 10935; KEGG R01954; MetaNetX MNXR95949

5. Asparagine Synthase (Glutamine-Hydrolysing), EC 6.3.5.4
   L-aspartate + ATP + L-glutamine + H2O -> AMP + L-asparagine + L-glutamate + H+ + Diphosphate  (cytosol)
   Genes: ERR2230101.contigs.RAST.CDS.1323
   Rhea 12231; KEGG R00578; MetaNetX MNXR96059

6. L-Asparagine Amidohydrolase / Cyanoamino Acid Metabolism / Nitrogen Metabolism Ec:3.5.1.1 Ec:3.5.1.38
   L-asparagine + H2O -> L-aspartate + Ammonium  (cytosol)
   Genes: ERR2230101.contigs.RAST.CDS.1867
   MetaNetX MNXR81754

7. Aspartate Transaminase, EC 2.6.1.1
   2-Oxoglutarate + L-aspartate <-> L-glutamate + Oxaloacetate  (cytosol)
   Genes: ERR2230101.contigs.RAST.CDS.2540 or ERR2230101.contigs.RAST.CDS.2023
   Rhea 21827; KEGG R00355; MetaNetX MNXR96079

Subsystem: Alanine and aspartate metabolism